KBase model GCF_000015245.1: Synthesis and degradation of ketone bodies
Organism: Shewanella amazonensis SB2B
3 reactions and 6 genes.
The model file names no subsystems; reactions are grouped by the subsystem or pathway that their identifiers have in BiGG, VMH, KEGG or MetaCyc, so a group may be only a fragment of its pathway.

- NAD + (R)-3-Hydroxybutanoate <-> NADH + H+ + Acetoacetate in the cytosol. (R)-3-Hydroxybutanoate:NAD+ oxidoreductase (EC 1.1.1.30), encoded by SAMA_RS02765.
- Succinyl-CoA + Acetoacetate <-> Succinate + Acetoacetyl-CoA in the cytosol. succinyl-CoA:acetoacetate CoA-transferase (EC 2.8.3.5), encoded by (SAMA_RS02775 and SAMA_RS07075) or (SAMA_RS02770 and SAMA_RS07080).
- HMG-CoA <-> Acetyl-CoA + Acetoacetate in the cytosol. (S)-3-hydroxy-3-methylglutaryl-CoA acetoacetate-lyase (acetyl-CoA-forming) (EC 4.1.3.4), encoded by SAMA_RS07085.

Genes: SAMA_RS02775, SAMA_RS07075, SAMA_RS02770, SAMA_RS07080, SAMA_RS02765, SAMA_RS07085